Glycerophospholipid metabolism in Achromobacter xylosoxidans (part 2 of 2)
Subsystem of Achromobacter xylosoxidans GCA_032703345.1 (cristalzucsd/Achromobacter_xylosoxidans), a genome-scale metabolic model of Achromobacter xylosoxidans. It holds 159 reactions and 32 genes.
The model file names no subsystems; reactions are grouped by the subsystem or pathway that their identifiers have in BiGG, VMH, KEGG or MetaCyc, so a group may be only a fragment of its pathway.

- H2O + Phosphatidylglycerophosphate (dioctadecanoyl, n-C18:0) => Phosphatidylglycerol (dioctadecanoyl, n-C18:0) + Phosphate in the periplasm. Phosphatidylglycerol phosphate phosphatase (periplasm, n-C18:0) (EC 3.1.3.27), encoded by G_WOB77137__46__1 [WOB77137.1]. MetaNetX MNXR102566.
- 2-tetradec-7-enoyl-sn-glycerol 3-phosphate + H2O => 2 H+ + Glycerol 3-phosphate + Tetradecenoate (n-C14:1) in the cytoplasm. Lysophospholipase L2 (2-acylglycerophosphotidate, n-C14:1) (EC 3.1.1.5), encoded by G_WOB74412__46__1 [WOB74412.1]. MetaNetX MNXR101164.
- ATP + Tetradecenoate (n-C14:1) + 2-Acyl-sn-glycero-3-phosphoethanolamine (n-C14:1) => Phosphatidylethanolamine (ditetradec-7-enoyl, n-C14:1) + Diphosphate + AMP in the cytoplasm. 2-acyl-glycerophospho-ethanolamine acyltransferase (n-C14:1), encoded by G_WOB74535__46__1 [WOB74535.1]. MetaNetX MNXR94759.
- ATP + 2-Acyl-sn-glycero-3-phosphoglycerol (n-C14:1) + Tetradecenoate (n-C14:1) => Diphosphate + Phosphatidylglycerol (ditetradec-7-enoyl, n-C14:1) + AMP in the cytoplasm. 2-acyl-glycerophospho-glycerol acyltransferase (n-C14:1), encoded by G_WOB74808__46__1 [WOB74808.1] or G_WOB72069__46__1 [WOB72069.1] or G_WOB72325__46__1 [WOB72325.1] or G_WOB71157__46__1 [WOB71157.1] or G_WOB72543__46__1 [WOB72543.1] or G_WOB74535__46__1 [WOB74535.1]. MetaNetX MNXR94773.
- Glycerophosphoserine + H2O => H+ + Glycerol 3-phosphate + L-Serine in the cytoplasm. Glycerophosphodiester phosphodiesterase (Glycerophosphoserine) (EC 3.1.4.46), encoded by G_WOB76585__46__1 [WOB76585.1]. Rhea 29877, 29875; MetaNetX MNXR100412.
- H+ + Phosphatidylserine (ditetradecanoyl, n-C14:0) => Phosphatidylethanolamine (ditetradecanoyl, n-C14:0) + CO2 in the cytoplasm. Phosphatidylserine decarboxylase (n-C14:0), encoded by G_WOB76702__46__1 [WOB76702.1]. MetaNetX MNXR103230.
- H2O + 1-tetradec-7-enoyl-sn-glycerol 3-phosphate => H+ + Tetradecenoate (n-C14:1) + Glycerol 3-phosphate in the periplasm. Lysophospholipase L1 (2-acylglycerophosphotidate, n-C14:1) (periplasm) (EC 3.1.1.5), encoded by G_WOB74412__46__1 [WOB74412.1]. MetaNetX MNXR101143.
- 1-octadecanoyl-sn-glycerol 3-phosphate + H2O => H+ + Octadecanoate (n-C18:0) + Glycerol 3-phosphate in the periplasm. Lysophospholipase L1 (2-acylglycerophosphotidate, n-C18:0) (periplasm) (EC 3.1.1.5), encoded by G_WOB74412__46__1 [WOB74412.1]. MetaNetX MNXR101146.
- H2O + Phosphatidylglycerophosphate (didodecanoyl, n-C12:0) => Phosphatidylglycerol (didodecanoyl, n-C12:0) + Phosphate in the periplasm. Phosphatidylglycerol phosphate phosphatase (periplasm, n-C14:0) (EC 3.1.3.27), encoded by G_WOB77137__46__1 [WOB77137.1]. MetaNetX MNXR102560.
- H2O + Phosphatidylglycerophosphate (dioctadec-11-enoyl, n-C18:1) => Phosphatidylglycerol (dioctadec-11-enoyl, n-C18:1) + Phosphate in the periplasm. Phosphatidylglycerol phosphate phosphatase (periplasm, n-C18:1) (EC 3.1.3.27), encoded by G_WOB77137__46__1 [WOB77137.1]. MetaNetX MNXR102567.
- 2-Acyl-sn-glycero-3-phosphoethanolamine (n-C16:0) + H2O => H+ + Sn-Glycero-3-phosphoethanolamine + Hexadecanoate (n-C16:0) in the cytoplasm. Lysophospholipase L2 (2-acylglycerophosphoethanolamine, n-C16:0) (EC 3.1.1.5), encoded by G_WOB74412__46__1 [WOB74412.1]. MetaNetX MNXR101186.
- ATP + 2-Acyl-sn-glycero-3-phosphoethanolamine (n-C16:0) + Hexadecanoate (n-C16:0) => Diphosphate + Phosphatidylethanolamine (dihexadecanoyl, n-C16:0) + AMP in the cytoplasm. 2-acyl-glycerophospho-ethanolamine acyltransferase (n-C16:0) (EC 2.3.1.40), encoded by G_WOB74808__46__1 [WOB74808.1] or G_WOB72069__46__1 [WOB72069.1] or G_WOB72325__46__1 [WOB72325.1] or G_WOB71157__46__1 [WOB71157.1] or G_WOB72543__46__1 [WOB72543.1] or G_WOB74535__46__1 [WOB74535.1]. MetaNetX MNXR94760.
- ATP + 2-Acyl-sn-glycero-3-phosphoglycerol (n-C16:0) + Hexadecanoate (n-C16:0) => Diphosphate + Phosphatidylglycerol (dihexadecanoyl, n-C16:0) + AMP in the cytoplasm. 2-acyl-glycerophospho-glycerol acyltransferase (n-C16:0), encoded by G_WOB74535__46__1 [WOB74535.1]. MetaNetX MNXR94774.
- ATP + 1,2-Diacyl-sn-glycerol (ditetradecanoyl, n-C14:0) => H+ + ADP + 1,2-ditetradecanoyl-sn-glycerol 3-phosphate in the cytoplasm. Diacylglycerol kinase (n-C14:0), encoded by G_WOB72974__46__1 [WOB72974.1]. MetaNetX MNXR97092.
- ATP + 1,2-Diacyl-sn-glycerol (dihexadecanoyl, n-C16:0) => 1,2-dihexadecanoyl-sn-glycerol 3-phosphate + H+ + ADP in the cytoplasm. Diacylglycerol kinase (n-C16:0) (EC 2.7.1.107), encoded by G_WOB72974__46__1 [WOB72974.1]. MetaNetX MNXR97094.
- ATP + 1,2-Diacyl-sn-glycerol (ditetradec-7-enoyl, n-C14:1) => H+ + 1,2-ditetradec-7-enoyl-sn-glycerol 3-phosphate + ADP in the cytoplasm. Diacylglycerol kinase (n-C14:1), encoded by G_WOB72974__46__1 [WOB72974.1]. MetaNetX MNXR97093.
- ATP + 1,2-Diacyl-sn-glycerol (dihexadec-9-enoyl, n-C16:1) => H+ + ADP + 1,2-dihexadec-9-enoyl-sn-glycerol 3-phosphate in the cytoplasm. Diacylglycerol kinase (n-C16:1), encoded by G_WOB72974__46__1 [WOB72974.1]. MetaNetX MNXR97097.
- H2O + Phosphatidylglycerophosphate (dihexadec-9-enoyl, n-C16:1) => Phosphatidylglycerol (dihexadec-9-enoyl, n-C16:1) + Phosphate in the periplasm. Phosphatidylglycerol phosphate phosphatase (periplasm, n-C16:1) (EC 3.1.3.27), encoded by G_WOB77137__46__1 [WOB77137.1]. MetaNetX MNXR102565.
- ATP + 1,2-Diacyl-sn-glycerol (dioctadecanoyl, n-C18:0) => H+ + ADP + 1,2-dioctadecanoyl-sn-glycerol 3-phosphate in the cytoplasm. Diacylglycerol kinase (n-C18:0), encoded by G_WOB72974__46__1 [WOB72974.1]. MetaNetX MNXR97098.
- ATP + 1,2-Diacyl-sn-glycerol (dioctadec-11-enoyl, n-C18:1) => H+ + 1,2-dioctadec-11-enoyl-sn-glycerol 3-phosphate + ADP in the cytoplasm. Diacylglycerol kinase (n-C18:1), encoded by G_WOB72974__46__1 [WOB72974.1]. MetaNetX MNXR97100.
- 1-dodecanoyl-sn-glycerol 3-phosphate + H2O => H+ + Dodecanoate (n-C12:0) + Glycerol 3-phosphate in the periplasm. Lysophospholipase L1 (2-acylglycerophosphotidate, n-C12:0) (periplasm) (EC 3.1.1.5), encoded by G_WOB74412__46__1 [WOB74412.1]. MetaNetX MNXR101141.
- H2O + 1-tetradecanoyl-sn-glycerol 3-phosphate => H+ + Tetradecanoate (n-C14:0) + Glycerol 3-phosphate in the periplasm. Lysophospholipase L1 (2-acylglycerophosphotidate, n-C14:0) (periplasm) (EC 3.1.1.5), encoded by G_WOB74412__46__1 [WOB74412.1]. MetaNetX MNXR101142.
- 2-dodecanoyl-sn-glycerol 3-phosphate + H2O => 2 H+ + Glycerol 3-phosphate + Dodecanoate (n-C12:0) in the cytoplasm. Lysophospholipase L2 (2-acylglycerophosphotidate, n-C12:0) (EC 3.1.1.5), encoded by G_WOB74412__46__1 [WOB74412.1]. MetaNetX MNXR101162.
- 2-Acyl-sn-glycero-3-phosphoethanolamine (n-C12:0) + ATP + Dodecanoate (n-C12:0) => Phosphatidylethanolamine (didodecanoyl, n-C12:0) + Diphosphate + AMP in the cytoplasm. 2-acyl-glycerophospho-ethanolamine acyltransferase (n-C12:0), encoded by G_WOB74808__46__1 [WOB74808.1] or G_WOB72069__46__1 [WOB72069.1] or G_WOB72325__46__1 [WOB72325.1] or G_WOB71157__46__1 [WOB71157.1] or G_WOB72543__46__1 [WOB72543.1] or G_WOB74535__46__1 [WOB74535.1]. MetaNetX MNXR94757.
- 2-Acyl-sn-glycero-3-phosphoglycerol (n-C12:0) + ATP + Dodecanoate (n-C12:0) => Phosphatidylglycerol (didodecanoyl, n-C12:0) + Diphosphate + AMP in the cytoplasm. 2-acyl-glycerophospho-glycerol acyltransferase (n-C12:0), encoded by G_WOB74808__46__1 [WOB74808.1] or G_WOB72069__46__1 [WOB72069.1] or G_WOB72325__46__1 [WOB72325.1] or G_WOB71157__46__1 [WOB71157.1] or G_WOB72543__46__1 [WOB72543.1] or G_WOB74535__46__1 [WOB74535.1]. MetaNetX MNXR94771.
- H2O + 1-hexadec-9-enoyl-sn-glycerol 3-phosphate => H+ + Glycerol 3-phosphate + Hexadecenoate (n-C16:1) in the periplasm. Lysophospholipase L1 (2-acylglycerophosphotidate, n-C16:1) (periplasm), encoded by G_WOB74412__46__1 [WOB74412.1]. MetaNetX MNXR101145.
- H2O + 1-hexadecanoyl-sn-glycerol 3-phosphate => Hexadecanoate (n-C16:0) + H+ + Glycerol 3-phosphate in the periplasm. Lysophospholipase L1 (2-acylglycerophosphotidate, n-C16:0) (periplasm) (EC 3.1.1.5), encoded by G_WOB74412__46__1 [WOB74412.1]. MetaNetX MNXR101144.
- 2-tetradecanoyl-sn-glycerol 3-phosphate + H2O => 2 H+ + Glycerol 3-phosphate + Tetradecanoate (n-C14:0) in the cytoplasm. Lysophospholipase L2 (2-acylglycerophosphotidate, n-C14:0) (EC 3.1.1.5), encoded by G_WOB74412__46__1 [WOB74412.1]. MetaNetX MNXR101163.
- 2-Acyl-sn-glycero-3-phosphoethanolamine (n-C14:0) + ATP + Tetradecanoate (n-C14:0) => Diphosphate + Phosphatidylethanolamine (ditetradecanoyl, n-C14:0) + AMP in the cytoplasm. 2-acyl-glycerophospho-ethanolamine acyltransferase (n-C14:0), encoded by G_WOB74808__46__1 [WOB74808.1] or G_WOB72069__46__1 [WOB72069.1] or G_WOB72325__46__1 [WOB72325.1] or G_WOB71157__46__1 [WOB71157.1] or G_WOB72543__46__1 [WOB72543.1] or G_WOB74535__46__1 [WOB74535.1]. MetaNetX MNXR94758.
- ATP + Tetradecanoate (n-C14:0) + 2-Acyl-sn-glycero-3-phosphoglycerol (n-C14:0) => Diphosphate + AMP + Phosphatidylglycerol (ditetradecanoyl, n-C14:0) in the cytoplasm. 2-acyl-glycerophospho-glycerol acyltransferase (n-C14:0), encoded by G_WOB74808__46__1 [WOB74808.1] or G_WOB72069__46__1 [WOB72069.1] or G_WOB72325__46__1 [WOB72325.1] or G_WOB71157__46__1 [WOB71157.1] or G_WOB72543__46__1 [WOB72543.1] or G_WOB74535__46__1 [WOB74535.1]. MetaNetX MNXR94772.
- 2-hexadecanoyl-sn-glycerol 3-phosphate + H2O => 2 H+ + Glycerol 3-phosphate + Hexadecanoate (n-C16:0) in the cytoplasm. Lysophospholipase L2 (2-acylglycerophosphotidate, n-C16:0) (EC 3.1.1.5), encoded by G_WOB74412__46__1 [WOB74412.1]. MetaNetX MNXR101165.
- H2O + 2-hexadec-9-enoyl-sn-glycerol 3-phosphate => 2 H+ + Hexadecenoate (n-C16:1) + Glycerol 3-phosphate in the cytoplasm. Lysophospholipase L2 (2-acylglycerophosphotidate, n-C16:1), encoded by G_WOB74412__46__1 [WOB74412.1]. MetaNetX MNXR101166.
- Hexadecenoate (n-C16:1) + ATP + 2-Acyl-sn-glycero-3-phosphoethanolamine (n-C16:1) => Diphosphate + Phosphatidylethanolamine (dihexadec-9enoyl, n-C16:1) + AMP in the cytoplasm. 2-acyl-glycerophospho-ethanolamine acyltransferase (n-C16:1), encoded by G_WOB74535__46__1 [WOB74535.1]. MetaNetX MNXR94761.
- Hexadecenoate (n-C16:1) + ATP + 2-Acyl-sn-glycero-3-phosphoglycerol (n-C16:1) => Phosphatidylglycerol (dihexadec-9-enoyl, n-C16:1) + Diphosphate + AMP in the cytoplasm. 2-acyl-glycerophospho-glycerol acyltransferase (n-C16:1), encoded by G_WOB74808__46__1 [WOB74808.1] or G_WOB72069__46__1 [WOB72069.1] or G_WOB72325__46__1 [WOB72325.1] or G_WOB71157__46__1 [WOB71157.1] or G_WOB72543__46__1 [WOB72543.1] or G_WOB74535__46__1 [WOB74535.1]. MetaNetX MNXR94775.
- 2-octadecanoyl-sn-glycerol 3-phosphate + H2O => 2 H+ + Glycerol 3-phosphate + Octadecanoate (n-C18:0) in the cytoplasm. Lysophospholipase L2 (2-acylglycerophosphotidate, n-C18:0) (EC 3.1.1.5), encoded by G_WOB74412__46__1 [WOB74412.1]. MetaNetX MNXR101167.
- H+ + Phosphate + Myristoyl-ACP (n-C14:0ACP) => Tetradecanoyl-phosphate (n-C14:0) + Acyl carrier protein in the cytoplasm. Acyl-(acyl carrier protein):phosphate acyltransferase (C14:0), encoded by G_WOB76992__46__1 [WOB76992.1] and G_WOB75361__46__1 [WOB75361.1]. MetaNetX MNXR95396.
- Tetradecanoyl-phosphate (n-C14:0) + H2O => 2 H+ + Phosphate + Tetradecanoate (n-C14:0) in the cytoplasm. Acylphosphatase (C14:0), encoded by G_WOB73913__46__1 [WOB73913.1]. MetaNetX MNXR95877.
- H+ + Cis-tetradec-7-enoyl-[acyl-carrier protein] (n-C14:1) + Phosphate => Tetradecanoyl-phosphate (n-C14:1) + Acyl carrier protein in the cytoplasm. Acyl-(acyl carrier protein):phosphate acyltransferase (C14:1), encoded by G_WOB76992__46__1 [WOB76992.1] and G_WOB75361__46__1 [WOB75361.1]. MetaNetX MNXR95397.
- Tetradecanoyl-phosphate (n-C14:1) + H2O => 2 H+ + Phosphate + Tetradecenoate (n-C14:1) in the cytoplasm. Acylphosphatase (C14:1), encoded by G_WOB73913__46__1 [WOB73913.1]. MetaNetX MNXR95878.
- H+ + Cis-hexadec-9-enoyl-[acyl-carrier protein] (n-C16:1) + Phosphate => Hexadecanoyl-phosphate (n-C16:1) + Acyl carrier protein in the cytoplasm. Acyl-(acyl carrier protein):phosphate acyltransferase (C16:1), encoded by G_WOB75361__46__1 [WOB75361.1]. MetaNetX MNXR95399.
- Hexadecanoyl-phosphate (n-C16:1) + H2O => 2 H+ + Hexadecenoate (n-C16:1) + Phosphate in the cytoplasm. Acylphosphatase (C16:1), encoded by G_WOB73913__46__1 [WOB73913.1]. MetaNetX MNXR95880.
- H+ + Phosphate + Octadecanoyl-ACP (n-C18:0ACP) => Octadecanoyl-phosphate (n-C18:0) + Acyl carrier protein in the cytoplasm. Acyl-(acyl carrier protein):phosphate acyltransferase (C18:0), encoded by G_WOB75361__46__1 [WOB75361.1]. MetaNetX MNXR95400.
- H2O + Octadecanoyl-phosphate (n-C18:0) => 2 H+ + Octadecanoate (n-C18:0) + Phosphate in the cytoplasm. Acylphosphatase (C18:0), encoded by G_WOB73913__46__1 [WOB73913.1]. MetaNetX MNXR95881.
- H+ + Phosphate + Dodecanoyl-ACP (n-C12:0ACP) => Dodecanoly-phosphate (n-C12:0) + Acyl carrier protein in the cytoplasm. Acyl-(acyl carrier protein):phosphate acyltransferase (C12:0), encoded by G_WOB75361__46__1 [WOB75361.1] and G_WOB76992__46__1 [WOB76992.1]. MetaNetX MNXR95395.
- Dodecanoly-phosphate (n-C12:0) + H2O => 2 H+ + Phosphate + Dodecanoate (n-C12:0) in the cytoplasm. Acylphosphatase (C12:0), encoded by G_WOB73913__46__1 [WOB73913.1]. MetaNetX MNXR95876.
- H+ + Phosphate + Palmitoyl-ACP (n-C16:0ACP) => Hexadecanoyl-phosphate (n-C16:0) + Acyl carrier protein in the cytoplasm. Acyl-(acyl carrier protein):phosphate acyltransferase (C16:0), encoded by G_WOB76992__46__1 [WOB76992.1] and G_WOB75361__46__1 [WOB75361.1]. MetaNetX MNXR95398.
- Hexadecanoyl-phosphate (n-C16:0) + H2O => 2 H+ + Phosphate + Hexadecanoate (n-C16:0) in the cytoplasm. Acylphosphatase (C16:0), encoded by G_WOB73913__46__1 [WOB73913.1]. MetaNetX MNXR95879.
- H+ + Phosphate + Cis-octadec-11-enoyl-[acyl-carrier protein] (n-C18:1) => Octadecanoyl-phosphate (n-C18:1) + Acyl carrier protein in the cytoplasm. Acyl-(acyl carrier protein):phosphate acyltransferase (C18:1), encoded by G_WOB76992__46__1 [WOB76992.1] and G_WOB75361__46__1 [WOB75361.1]. MetaNetX MNXR95401.
- H2O + Octadecanoyl-phosphate (n-C18:1) => 2 H+ + Octadecenoate (n-C18:1) + Phosphate in the cytoplasm. Acylphosphatase (C18:1), encoded by G_WOB73913__46__1 [WOB73913.1]. MetaNetX MNXR95882.
- Octadecenoate (n-C18:1) + ATP + 2-Acyl-sn-glycero-3-phosphoglycerol (n-C18:1) => Diphosphate + Phosphatidylglycerol (dioctadec-11-enoyl, n-C18:1) + AMP in the cytoplasm. 2-acyl-glycerophospho-glycerol acyltransferase (n-C18:1), encoded by G_WOB74535__46__1 [WOB74535.1]. MetaNetX MNXR94777.
- Octadecenoate (n-C18:1) + ATP + 2-Acyl-sn-glycero-3-phosphoethanolamine (n-C18:1) => Phosphatidylethanolamine (dioctadec-11-enoyl, n-C18:1) + Diphosphate + AMP in the cytoplasm. 2-acyl-glycerophospho-ethanolamine acyltransferase (n-C18:1), encoded by G_WOB74808__46__1 [WOB74808.1] or G_WOB72069__46__1 [WOB72069.1] or G_WOB72325__46__1 [WOB72325.1] or G_WOB71157__46__1 [WOB71157.1] or G_WOB72543__46__1 [WOB72543.1] or G_WOB74535__46__1 [WOB74535.1]. MetaNetX MNXR94763.
- H2O + 1-octadec-11-enoyl-sn-glycerol 3-phosphate => Octadecenoate (n-C18:1) + H+ + Glycerol 3-phosphate in the periplasm. Lysophospholipase L1 (2-acylglycerophosphotidate, n-C18:1) (periplasm), encoded by G_WOB76588__46__1 [WOB76588.1]. MetaNetX MNXR101147.
- H2O + 1-Acyl-sn-glycero-3-phosphoglycerol (n-C14:0) => H+ + Tetradecanoate (n-C14:0) + Glycerophosphoglycerol in the periplasm. Lysophospholipase L1 (2-acylglycerophosphoglycerol, n-C14:0) (periplasm), encoded by G_WOB76588__46__1 [WOB76588.1]. MetaNetX MNXR101156.
- H2O + 1-Acyl-sn-glycero-3-phosphoethanolamine (n-C16:1) => H+ + Sn-Glycero-3-phosphoethanolamine + Hexadecenoate (n-C16:1) in the periplasm. Lysophospholipase L1 (2-acylglycerophosphoethanolamine, n-C16:1) (periplasm), encoded by G_WOB76588__46__1 [WOB76588.1]. MetaNetX MNXR101152.
- H2O + Sn-Glycero-3-phosphoethanolamine => H+ + Glycerol 3-phosphate + Ethanolamine in the periplasm. Glycerophosphodiester phosphodiesterase (Glycerophosphoethanolamine) (EC 3.1.4.46, 3.1.4.2), encoded by G_WOB76585__46__1 [WOB76585.1]. Rhea 29320, 29322; KEGG R01470; MetaNetX MNXR100411.
- H2O + 1-Acyl-sn-glycero-3-phosphoethanolamine (n-C14:0) => H+ + Sn-Glycero-3-phosphoethanolamine + Tetradecanoate (n-C14:0) in the periplasm. Lysophospholipase L1 (2-acylglycerophosphoethanolamine, n-C14:0) (periplasm), encoded by G_WOB76588__46__1 [WOB76588.1]. MetaNetX MNXR101149.
- H2O + 1-Acyl-sn-glycero-3-phosphoglycerol (n-C12:0) => H+ + Glycerophosphoglycerol + Dodecanoate (n-C12:0) in the periplasm. Lysophospholipase L1 (2-acylglycerophosphoglycerol, n-C12:0) (periplasm), encoded by G_WOB76588__46__1 [WOB76588.1]. MetaNetX MNXR101155.
- H2O + 1-Acyl-sn-glycero-3-phosphoglycerol (n-C16:1) => H+ + Glycerophosphoglycerol + Hexadecenoate (n-C16:1) in the periplasm. Lysophospholipase L1 (2-acylglycerophosphoglycerol, n-C16:1) (periplasm), encoded by G_WOB76588__46__1 [WOB76588.1]. MetaNetX MNXR101159.
- H2O + 1-Acyl-sn-glycero-3-phosphoglycerol (n-C16:0) => Hexadecanoate (n-C16:0) + H+ + Glycerophosphoglycerol in the periplasm. Lysophospholipase L1 (2-acylglycerophosphoglycerol, n-C16:0) (periplasm), encoded by G_WOB76588__46__1 [WOB76588.1]. MetaNetX MNXR101158.
- H2O + 1-Acyl-sn-glycero-3-phosphoethanolamine (n-C18:1) => Octadecenoate (n-C18:1) + H+ + Sn-Glycero-3-phosphoethanolamine in the periplasm. Lysophospholipase L1 (2-acylglycerophosphoethanolamine, n-C18:1) (periplasm), encoded by G_WOB76588__46__1 [WOB76588.1]. MetaNetX MNXR101154.
- H2O + 1-Acyl-sn-glycero-3-phosphoethanolamine (n-C18:0) => H+ + Sn-Glycero-3-phosphoethanolamine + Octadecanoate (n-C18:0) in the periplasm. Lysophospholipase L1 (2-acylglycerophosphoethanolamine, n-C18:0) (periplasm), encoded by G_WOB76588__46__1 [WOB76588.1]. MetaNetX MNXR143196.
- H2O + 1-Acyl-sn-glycero-3-phosphoethanolamine (n-C16:0) => Hexadecanoate (n-C16:0) + H+ + Sn-Glycero-3-phosphoethanolamine in the periplasm. Lysophospholipase L1 (2-acylglycerophosphoethanolamine, n-C16:0) (periplasm), encoded by G_WOB76588__46__1 [WOB76588.1]. Rhea 40891, 40893; MetaNetX MNXR101151.
- H2O + 1-Acyl-sn-glycero-3-phosphoethanolamine (n-C14:1) => H+ + Sn-Glycero-3-phosphoethanolamine + Tetradecenoate (n-C14:1) in the periplasm. Lysophospholipase L1 (2-acylglycerophosphoethanolamine, n-C14:1) (periplasm), encoded by G_WOB76588__46__1 [WOB76588.1]. MetaNetX MNXR101150.
- H2O + 1-Acyl-sn-glycero-3-phosphoglycerol (n-C18:1) => Octadecenoate (n-C18:1) + H+ + Glycerophosphoglycerol in the periplasm. Lysophospholipase L1 (2-acylglycerophosphoglycerol, n-C18:1) (periplasm), encoded by G_WOB76588__46__1 [WOB76588.1]. MetaNetX MNXR101161.
- H2O + 1-Acyl-sn-glycero-3-phosphoglycerol (n-C18:0) => H+ + Octadecanoate (n-C18:0) + Glycerophosphoglycerol in the periplasm. Lysophospholipase L1 (2-acylglycerophosphoglycerol, n-C18:0) (periplasm), encoded by G_WOB76588__46__1 [WOB76588.1]. MetaNetX MNXR101160.
- H+ + NADH + Acetol cytosol => NAD+ + (R)-Propane-1,2-diol in the cytoplasm. Aldose reductase (acetol), encoded by G_WOB71988__46__1 [WOB71988.1]. MetaNetX MNXR95790.
- ATP + 1,2-Diacyl-sn-glycerol (didodecanoyl, n-C12:0) => H+ + ADP + 1,2-didodecanoyl-sn-glycerol 3-phosphate in the cytoplasm. Diacylglycerol kinase (n-C12:0), encoded by G_WOB75277__46__1 [WOB75277.1]. MetaNetX MNXR97091.
- H2O + 1,2-dioctadecanoyl-sn-glycerol 3-phosphate => Octadecanoate (n-C18:0) + 2-octadecanoyl-sn-glycerol 3-phosphate in the periplasm. Phospholipase A1 (phosphatidate, n-C18:0) (periplasm) (EC 3.1.1.32), encoded by G_WOB72269__46__1 [WOB72269.1]. MetaNetX MNXR102972.
- H2O + 1,2-dihexadecanoyl-sn-glycerol 3-phosphate => Hexadecanoate (n-C16:0) + 2-hexadecanoyl-sn-glycerol 3-phosphate in the periplasm. Phospholipase A1 (phosphatidate, n-C16:0) (periplasm) (EC 3.1.1.32), encoded by G_WOB72269__46__1 [WOB72269.1]. MetaNetX MNXR102970.
- H2O + 1,2-ditetradec-7-enoyl-sn-glycerol 3-phosphate => 2-tetradec-7-enoyl-sn-glycerol 3-phosphate + Tetradecenoate (n-C14:1) in the periplasm. Phospholipase A1 (phosphatidate, n-C14:1) (periplasm) (EC 3.1.1.32), encoded by G_WOB72269__46__1 [WOB72269.1]. MetaNetX MNXR102969.
- H2O + 1,2-ditetradecanoyl-sn-glycerol 3-phosphate => 2-tetradecanoyl-sn-glycerol 3-phosphate + Tetradecanoate (n-C14:0) in the periplasm. Phospholipase A1 (phosphatidate, n-C14:0) (periplasm) (EC 3.1.1.32), encoded by G_WOB72269__46__1 [WOB72269.1]. MetaNetX MNXR102968.
- H2O + 1,2-didodecanoyl-sn-glycerol 3-phosphate => Dodecanoate (n-C12:0) + 2-dodecanoyl-sn-glycerol 3-phosphate in the periplasm. Phospholipase A1 (phosphatidate, n-C12:0) (periplasm) (EC 3.1.1.32), encoded by G_WOB72269__46__1 [WOB72269.1]. MetaNetX MNXR102967.
- H2O + Phosphatidylethanolamine (didodecanoyl, n-C12:0) => H+ + 1-Acyl-sn-glycero-3-phosphoethanolamine (n-C12:0) + Dodecanoate (n-C12:0) in the periplasm. Phospholipase A2 (phosphatidylethanolamine, n-C12:0) (periplasm), encoded by G_WOB72269__46__1 [WOB72269.1]. MetaNetX MNXR102996.
- H2O + 1-Acyl-sn-glycero-3-phosphoethanolamine (n-C12:0) => H+ + Sn-Glycero-3-phosphoethanolamine + Dodecanoate (n-C12:0) in the periplasm. Lysophospholipase L1 (2-acylglycerophosphoethanolamine, n-C12:0) (periplasm), encoded by G_WOB76588__46__1 [WOB76588.1]. MetaNetX MNXR101148.
- H2O + Phosphatidylethanolamine (dioctadecanoyl, n-C18:0) => H+ + Octadecanoate (n-C18:0) + 2-Acyl-sn-glycero-3-phosphoethanolamine (n-C18:0) in the periplasm. Phospholipase A1 (phosphatidylethanolamine, n-C18:0) (periplasm) (EC 3.1.1.32), encoded by G_WOB72269__46__1 [WOB72269.1]. MetaNetX MNXR102979.
- H2O + Phosphatidylethanolamine (dihexadecanoyl, n-C16:0) => Hexadecanoate (n-C16:0) + H+ + 2-Acyl-sn-glycero-3-phosphoethanolamine (n-C16:0) in the periplasm. Phospholipase A1 (phosphatidylethanolamine, n-C16:0) (periplasm) (EC 3.1.1.32), encoded by G_WOB72269__46__1 [WOB72269.1]. MetaNetX MNXR102977.
- Phosphatidylethanolamine (ditetradecanoyl, n-C14:0) + H2O => 2-Acyl-sn-glycero-3-phosphoethanolamine (n-C14:0) + H+ + Tetradecanoate (n-C14:0) in the periplasm. Phospholipase A1 (phosphatidylethanolamine, n-C14:0) (periplasm), encoded by G_WOB72269__46__1 [WOB72269.1]. MetaNetX MNXR102975.
- Applipoprotein + Phosphatidylethanolamine (dihexadecanoyl, n-C16:0) => Lipoprotein + 2-Acyl-sn-glycero-3-phosphoethanolamine (n-C16:0) in the periplasm. Apolipoprotein N-acyltransferase (phosphatidylethanolamine, periplasm), encoded by G_WOB72653__46__1 [WOB72653.1]. MetaNetX MNXR95782.